29394.0 (lanl/friendlyNets): Fructose and mannose metabolism
Organism: Dolosigranulum pigrum
8 reactions and 9 genes.
The model file names no subsystems; reactions are grouped by the subsystem or pathway that their identifiers have in BiGG, VMH, KEGG or MetaCyc, so a group may be only a fragment of its pathway.

1. Protein-N(pai)-phosphohistidine:sugar N(pai)-phosphotransferase (rxn06578_c0), EC 2.7.1.69
   L-Sorbose + Protein N-pros-phosphohistidine <-> L-Sorbose 1P + Protein histidine  (cytosol)
   Genes: WP_111949772.1 or ACIR0A_RS02630 [WP_112788535.1]

2. ATP:D-fructose-1-phosphate 6-phosphotransferase (rxn01492_c0), EC 2.7.1.56
   ATP + D-fructose-1-phosphate -> ADP + H+ + D-fructose-1,6-bisphosphate  (cytosol)
   Genes: WP_112788352.1 and WP_112788168.1

3. L-Fuculose-1-phosphate lactaldehyde-lyase (rxn01620_c0), EC 4.1.2.17
   L-Fuculose1-phosphate <-> L-Lactaldehyde + Glycerone-phosphate  (cytosol)
   Genes: WP_201711640.1

4. D-Fructose 1-phosphate D-glyceraldehyde-3-phosphate-lyase (rxn01870_c0), EC 4.1.2.13
   D-fructose-1-phosphate <-> D-Glyceraldehyde + Glycerone-phosphate  (cytosol)
   Genes: fba [WP_004634742.1]

5. ATP:L-rhamnulose 1-phosphotransferase (rxn02161_c0), EC 2.7.1.5
   L-Rhamnulose + ATP -> L-Rhamnulose 1-phosphate + ADP + H+  (cytosol)
   Genes: WP_112788078.1

6. D-sorbitol-6-phosphate:NAD 2-oxidoreductase (rxn03886_c0), EC 1.1.1.140
   Sorbitol 6-phosphate + NAD <-> NADH + H+ + D-fructose-6-phosphate  (cytosol)
   Genes: WP_004636545.1

7. L-fucose aldose-ketose-isomerase (rxn02263_c0), EC 5.3.1.25, 5.3.1.3
   L-Fucose <-> L-Fuculose  (cytosol)
   Genes: WP_112788077.1

8. D-mannose-6-phosphate aldose-ketose-isomerase (rxn15270_c0), EC 5.3.1.8
   D-mannose-6-phosphate -> 6-O-phosphonato-beta-D-fructofuranose  (cytosol)

Genes: WP_111949772.1, ACIR0A_RS02630, WP_112788352.1, WP_112788168.1, WP_201711640.1, WP_112788078.1, WP_004636545.1, fba, WP_112788077.1